One subsystem of MAG9 (Sahak212/metabolic_models), a genome-scale metabolic model of an organism or community that the file does not name: 6 reactions and 4 genes.

1. 5,10-methylenetetrahydrofolate:NADP+ oxidoreductase, EC 1.5.1.5
   NADP + 5-10-Methylenetetrahydrofolate ⇌ NADPH + 5-10-Methenyltetrahydrofolate  (cytosol)
   Genes: contig_201_pilon_pilon_959432_958584 or contig_201_pilon_pilon_960403_959561

2. 5,10-Methenyltetrahydrofolate 5-hydrolase(decyclizing), EC 3.5.4.9
   H2O + 5-10-Methenyltetrahydrofolate ⇌ H+ + 10-Formyltetrahydrofolate  (cytosol)
   Genes: contig_201_pilon_pilon_959432_958584 or contig_201_pilon_pilon_960403_959561

3. 5-Formyltetrahydrofolate cyclo-ligase (ADP-forming), EC 6.3.3.2
   ATP + 5-Formyltetrahydrofolate → Phosphate + ADP + 5-10-Methenyltetrahydrofolate  (cytosol)
   Genes: contig_156_pilon_pilon_14796_15677

4. 5-methyltetrahydropteroyltri-L-glutamate:L-selenohomocysteine Se-methyltransferase, EC 2.1.1.14
   5-Methyltetrahydropteroyltri-L-glutamate + Selenohomocysteine ⇌ Tetrahydropteroyltri-L-glutamate + Selenomethionine  (cytosol)

5. 5,10-Methylenetetrahydrofolate:glycine hydroxymethyltransferase, EC 2.1.2.1
   H2O + Glycine + 5-10-Methylenetetrahydrofolate ⇌ L-Serine + Tetrahydrofolate  (cytosol)
   Genes: contig_64_pilon_pilon_304533_303289

6. 5,10-methylenetetrahydromethanopterin:glycine hydroxymethyltransferase, EC 2.1.2.1
   L-Serine + H4MPT → H2O + Glycine + 5,10-Methylenetetrahydromethanopterin  (cytosol)
   Genes: contig_64_pilon_pilon_304533_303289 Closed in the default model.

Subsystem: N10-formyl-tetrahydrofolate biosynthesis